A KEGG organism pathway
Organism: Salmonella bongori serovar 48:z41:-- (Prokaryotes > Bacteria > Enterobacteria > Salmonella)
Derived from the reference map by orthology, which does not show that the pathway is active here.

[Reactions]
- Trinitrotoluene => 4-Hydroxylamino-2,6-dinitrotoluene. Trinitrotoluene + 2 NADPH + 2 H+ <=> 4-Hydroxylamino-2,6-dinitrotoluene + 2 NADP+ + H2O (R08014, EC 1.-.-.-). Catalysed by nitroreductase / dihydropteridine reductase: N643_02410; N-ethylmaleimide reductase: N643_06030.
- 2,4-Diamino-6-nitrotoluene <=> 2,4-Diamino-6-hydroxylaminotoluene (R08034, EC 1.12.99.6). Catalysed by hydrogenase large subunit: N643_06540, N643_13670, N643_07980; hydrogenase small subunit: N643_06545, N643_13685, N643_07975.
- Trinitrotoluene => 4-Hydroxylamino-2,6-dinitrotoluene. Trinitrotoluene + 2 NADH + 2 H+ <=> 4-Hydroxylamino-2,6-dinitrotoluene + 2 NAD+ + H2O (R08017, EC 1.-.-.-). Catalysed by nitroreductase / dihydropteridine reductase: N643_02410; N-ethylmaleimide reductase: N643_06030.
- Trinitrotoluene => 2-Hydroxylamino-4,6-dinitrotoluene. Trinitrotoluene + 2 NADH + 2 H+ <=> 2-Hydroxylamino-4,6-dinitrotoluene + 2 NAD+ + H2O (R08042, EC 1.-.-.-). Catalysed by nitroreductase / dihydropteridine reductase: N643_02410; N-ethylmaleimide reductase: N643_06030.

[Other genes on the map]
- N643_03810: nitroreductase

The pathway described above: Nitrotoluene degradation - Salmonella bongori serovar 48:z41:--
KEGG pathway sbv00633
Class: Metabolism > Xenobiotics biodegradation and metabolism
